Glyoxylate and dicarboxylate metabolism in Zymomonas mobilis subsp. mobilis (strain ATCC 31821 / ZM4 / CP4)
Subsystem of Path2Models BMID000000141262, a genome-scale metabolic model of Zymomonas mobilis subsp. mobilis (strain ATCC 31821 / ZM4 / CP4). It holds 18 reactions and 14 genes.
The model assigns no subsystems; reactions are grouped by the KEGG pathway of their KEGG reaction, so a group may be only a fragment of its pathway. Arrows are two-way because the pipeline did not curate directions.

- H2O + cis-aconitate(3-) <-> isocitrate(3-) in the intracellular. isocitrate hydro-lyase (cis-aconitate-forming) (EC 4.2.1.3), encoded by ZMO0543. KEGG R01900.
- H2O + cis-aconitate(3-) <-> citrate in the intracellular. citrate hydro-lyase (cis-aconitate-forming) (EC 4.2.1.3, 4.2.1.4), encoded by ZMO0543. KEGG R01325.
- H2O + acetyl-CoA(4-) + oxaloacetate <-> H(+) + CoA + citrate in the intracellular. acetyl-CoA:oxaloacetate C-acetyltransferase (thioester-hydrolysing) (EC 2.3.3.1, 2.3.3.3, 4.1.3.7), encoded by ZMO1963 or ZMO0487. KEGG R00351.
- H(+) + L-glutamine zwitterion + ADP + phosphate <-> NH4(+) + ATP + L-glutamate in the intracellular. L-Glutamate:ammonia ligase (ADP-forming) (EC 6.3.1.2), encoded by ZMO0493. KEGG R00253.
- formate + L-glutamate <-> N-formyl-L-glutamate(2-) + H2O in the intracellular. N-Formyl-L-glutamate amidohydrolase (EC 3.5.1.68), encoded by ZMO1181. KEGG R00525.
- H(+) + 3-phospho-D-glycerate + ADP <-> D-glycerate + ATP in the intracellular. ATP:(R)-glycerate 3-phosphotransferase (EC 2.7.1.31), encoded by ZMO0059. KEGG R01514.
- H(+) + NADH(2-) + 3-hydroxypyruvate <-> D-glycerate + NAD(+) in the intracellular. D-Glycerate:NAD+ 2-oxidoreductase (EC 1.1.1.26, 1.1.1.29, 1.1.1.79, 1.1.1.81), encoded by ZMO1883. KEGG R01388.
- H(+) + 3-hydroxypyruvate + NADPH <-> D-glycerate + NADP(+) in the intracellular. D-Glycerate:NADP+ 2-oxidoreductase (EC 1.1.1.79, 1.1.1.81, 1.1.1.92), encoded by ZMO1883. KEGG R01392.
- H(+) + NADPH + glyoxylate <-> glycolate + NADP(+) in the intracellular. glycolate:NADP+ oxidoreductase (EC 1.1.1.26, 1.1.1.79), encoded by ZMO1883. KEGG R00465.
- H2O + 2-phosphonatoglycolate(3-) <-> glycolate + phosphate in the intracellular. 2-Phosphoglycolate phosphohydrolase (EC 3.1.3.18), encoded by ZMO0497 or ZMO1805. KEGG R01334.
- hydrogen peroxide + glyoxylate <-> glycolate + dioxygen in the intracellular. Glycolate:oxygen 2-oxidoreductase (EC 1.1.3.-, 1.1.3.15), encoded by ZMO1883. KEGG R00475.
- H(+) + NADH(2-) + glyoxylate <-> glycolate + NAD(+) in the intracellular. Glycolate:NAD+ oxidoreductase (EC 1.1.1.26, 1.1.1.29, 1.1.1.79), encoded by ZMO1883. KEGG R00717.
- AH2 + glyoxylate <-> glycolate + an oxidized electron acceptor in the intracellular. glycolate:acceptor 2-oxidoreductase (EC 1.1.99.14), encoded by ZMO1883. KEGG R00476.
- 2 H2O + dioxygen <-> 2 hydrogen peroxide in the intracellular. hydrogen-peroxide:hydrogen-peroxide oxidoreductase (EC 1.11.1.21, 1.11.1.6), encoded by ZMO0918. KEGG R00009.
- 2 H(+) + 3-phospho-D-glycerate + 2-phosphonatoglycolate(3-) <-> D-ribulose 1,5-bisphosphate(4-) + dioxygen in the intracellular. D-Ribulose 1,5-bisphosphate oxygenase (EC 4.1.1.-, 4.1.1.39), encoded by ZMO1351 or ZMO1992. KEGG R03140.
- pyruvate + glyoxylate <-> 4-hydroxy-2-oxoglutarate(2-) in the intracellular. 4-hydroxy-2-oxoglutarate glyoxylate-lyase (pyruvate-forming) (EC 4.1.1.3, 4.1.2.14, 4.1.3.16), encoded by ZMO0997. KEGG R00470.
- (6R)-5,10-methylenetetrahydrofolate + H2O + glycine <-> L-serine + (6S)-5,6,7,8-tetrahydrofolate in the intracellular. 5,10-Methylenetetrahydrofolate:glycine hydroxymethyltransferase (EC 2.1.2.1), encoded by ZMO1201. KEGG R00945.
- L-serine + glyoxylate <-> glycine + 3-hydroxypyruvate in the intracellular. L-Serine:glyoxylate aminotransferase (EC 2.6.1.45), encoded by ZMO1201. KEGG R00588.